AGORA2 Salmonella enterica subsp enterica serovar Agona str 49 E 09: Fatty acid synthesis
Organism: Salmonella enterica subsp enterica serovar Agona str 49 E 09
131 reactions and 11 genes.

reaction | equation | compartment | EC | gene rule | PMID
2-methylpropionyl-ACPmalonyl-[acyl-carrier-protein] C-acyltransferase (decarboxylating) | 2-methylpropionyl-ACP,isobutyryl-ACP + H+ + Malonyl-[acyl-carrier protein] → 4-methyl-3-oxo-pentanoyl-ACP + acyl carrier protein + CO2 | cytosol | 2.3.1.41 | SA49_RS15210 and SA49_RS15230 | -
4-methyl-3-oxo-pentanoyl-ACPNADP+ oxidoreductase | 4-methyl-3-oxo-pentanoyl-ACP + H+ + NADPH ⇌ 4-methyl-3-hydroxy-pentanoyl-ACP + NADP+ | cytosol | 1.1.1.100 | SA49_RS15220 | -
3-methylbutanoyl-ACPmalonyl-[acyl-carrier-protein] C-acyltransferase (decarboxylating) | 3-methylbutanoyl-ACP,isovaleryl-ACP + H+ + Malonyl-[acyl-carrier protein] → 5-methyl-3-oxo-hexanoyl-ACP + acyl carrier protein + CO2 | cytosol | 2.3.1.41 | SA49_RS15230 and SA49_RS15210 | -
5-methyl-3-oxo-hexanoyl-ACPNADP+ oxidoreductase | 5-methyl-3-oxo-hexanoyl-ACP + H+ + NADPH ⇌ 5-methyl-3-hydroxy-hexanoyl-ACP + NADP+ | cytosol | 1.1.1.100 | SA49_RS15220 | -
5-methyl-3-hydroxy-hexanoyl-ACP hydro-lyase | 5-methyl-3-hydroxy-hexanoyl-ACP → 5-methyl-trans-hex-2-enoyl-ACP + H2O | cytosol | 4.2.1.59 | - | -
5-methyl-trans-hex-2-enoyl-ACPNAD+ oxidoreductase (A-specific) | 5-methyl-trans-hex-2-enoyl-ACP + H+ + NADH → 5-methyl-hexanoyl-ACP + NAD+ | cytosol | 1.3.1.9 | SA49_RS17570 | -
5-methyl-hexanoyl-ACPmalonyl-[acyl-carrier-protein] C-acyltransferase (decarboxylating) | 5-methyl-hexanoyl-ACP + H+ + Malonyl-[acyl-carrier protein] → 7-methyl-3-oxo-octanoyl-ACP + acyl carrier protein + CO2 | cytosol | 2.3.1.41 | SA49_RS15210 and SA49_RS15230 | -
7-methyl-3-oxo-octanoyl-ACPNADP+ oxidoreductase | 7-methyl-3-oxo-octanoyl-ACP + H+ + NADPH ⇌ 7-methyl-3-hydroxy-octanoyl-ACP + NADP+ | cytosol | 1.1.1.100 | SA49_RS15220 | -
7-methyl-3-hydroxy-octanoyl-ACP hydro-lyase | 7-methyl-3-hydroxy-octanoyl-ACP → 7-methyl-trans-oct-2-enoyl-ACP + H2O | cytosol | 4.2.1.59 | - | -
7-methyl-trans-oct-2-enoyl-ACPNAD+ oxidoreductase (A-specific) | 7-methyl-trans-oct-2-enoyl-ACP + H+ + NADH → 7-methyl-octanoyl-ACP + NAD+ | cytosol | 1.3.1.9 | SA49_RS17570 | -
7-methyl-octanoyl-ACPmalonyl-[acyl-carrier-protein] C-acyltransferase (decarboxylating) | 7-methyl-octanoyl-ACP + H+ + Malonyl-[acyl-carrier protein] → 9-methyl-3-oxo-decanoyl-ACP + acyl carrier protein + CO2 | cytosol | 2.3.1.41 | SA49_RS15230 and SA49_RS15210 | -
9-methyl-3-oxo-decanoyl-ACPNADP+ oxidoreductase | 9-methyl-3-oxo-decanoyl-ACP + H+ + NADPH ⇌ 9-methyl-3-hydroxy-decanoyl-ACP + NADP+ | cytosol | 1.1.1.100 | SA49_RS15220 | -
9-methyl-3-hydroxy-decanoyl-ACP hydro-lyase | 9-methyl-3-hydroxy-decanoyl-ACP → 9-methyl-trans-dec-2-enoyl-ACP + H2O | cytosol | 4.2.1.59 | - | -
9-methyl-trans-dec-2-enoyl-ACPNAD+ oxidoreductase (A-specific) | 9-methyl-trans-dec-2-enoyl-ACP + H+ + NADH → 9-methyl-decanoyl-ACP + NAD+ | cytosol | 1.3.1.9 | SA49_RS17570 | -
9-methyl-decanoyl-ACPmalonyl-[acyl-carrier-protein] C-acyltransferase (decarboxylating) | 9-methyl-decanoyl-ACP + H+ + Malonyl-[acyl-carrier protein] → 11-methyl-3-oxo-dodecanoyl-ACP + acyl carrier protein + CO2 | cytosol | 2.3.1.41 | SA49_RS15230 and SA49_RS15210 | -
11-methyl-3-oxo-dodecanoyl-ACPNADP+ oxidoreductase | 11-methyl-3-oxo-dodecanoyl-ACP + H+ + NADPH ⇌ 11-methyl-3-hydroxy-dodecanoyl-ACP + NADP+ | cytosol | 1.1.1.100 | SA49_RS15220 | -
11-methyl-3-hydroxy-dodecanoyl-ACP hydro-lyase | 11-methyl-3-hydroxy-dodecanoyl-ACP → 11-methyl-trans-dodec-2-enoyl-ACP + H2O | cytosol | 4.2.1.59 | - | -
11-methyl-trans-dodec-2-enoyl-ACPNAD+ oxidoreductase (A-specific) | 11-methyl-trans-dodec-2-enoyl-ACP + H+ + NADH → 11-methyl-dodecanoyl-ACP + NAD+ | cytosol | 1.3.1.9 | SA49_RS17570 | -
11-methyl-dodecanoyl-ACPmalonyl-[acyl-carrier-protein] C-acyltransferase (decarboxylating) | 11-methyl-dodecanoyl-ACP + H+ + Malonyl-[acyl-carrier protein] → 13-methyl-3-oxo-tetra-decanoyl-ACP + acyl carrier protein + CO2 | cytosol | 2.3.1.41 | SA49_RS15210 and SA49_RS15230 | -
13-methyl-3-oxo-tetra-decanoyl-ACPNADP+ oxidoreductase | 13-methyl-3-oxo-tetra-decanoyl-ACP + H+ + NADPH ⇌ 13-methyl-3-hydroxy-tetra-decanoyl-ACP + NADP+ | cytosol | 1.1.1.100 | SA49_RS15220 | -
13-methyl-3-hydroxy-tetra-decanoyl-ACP hydro-lyase | 13-methyl-3-hydroxy-tetra-decanoyl-ACP → 13-methyl-trans-tetra-dec-2-enoyl-ACP + H2O | cytosol | 4.2.1.59 | - | -
13-methyl-trans-tetra-dec-2-enoyl-ACPNAD+ oxidoreductase (A-specific) | 13-methyl-trans-tetra-dec-2-enoyl-ACP + H+ + NADH → 13-methyl-tetra-decanoyl-ACP + NAD+ | cytosol | 1.3.1.9 | SA49_RS17570 | -
13-methyl-tetra-decanoyl-ACPmalonyl-[acyl-carrier-protein] C-acyltransferase (decarboxylating) | 13-methyl-tetra-decanoyl-ACP + H+ + Malonyl-[acyl-carrier protein] → 15-methyl-3-oxo-hexa-decanoyl-ACP + acyl carrier protein + CO2 | cytosol | 2.3.1.41 | SA49_RS15230 and SA49_RS15210 | -
15-methyl-3-oxo-hexa-decanoyl-ACPNADP+ oxidoreductase | 15-methyl-3-oxo-hexa-decanoyl-ACP + H+ + NADPH ⇌ 15-methyl-3-hydroxy-hexa-decanoyl-ACP + NADP+ | cytosol | 1.1.1.100 | SA49_RS15220 | -
15-methyl-3-hydroxy-hexa-decanoyl-ACP hydro-lyase | 15-methyl-3-hydroxy-hexa-decanoyl-ACP → 15-methyl-trans-hexa-dec-2-enoyl-ACP + H2O | cytosol | 4.2.1.59 | - | -
15-methyl-trans-hexa-dec-2-enoyl-ACPNAD+ oxidoreductase (A-specific) | 15-methyl-trans-hexa-dec-2-enoyl-ACP + H+ + NADH → 15-methyl-hexa-decanoyl-ACP + NAD+ | cytosol | 1.3.1.9 | SA49_RS17570 | -
4-methyl-3-oxo-hexanoyl-ACPmalonyl-[acyl-carrier-protein] C-acyltransferase (decarboxylating) | 2-methylbutanoyl-ACP,2-methylbutyryl-ACP + H+ + Malonyl-[acyl-carrier protein] → 4-methyl-3-oxo-hexanoyl-ACP + acyl carrier protein + CO2 | cytosol | 2.3.1.41 | SA49_RS15210 and SA49_RS15230 | -
4-methyl-3-oxo-hexanoyl-ACPNADP+ oxidoreductase | 4-methyl-3-oxo-hexanoyl-ACP + H+ + NADPH ⇌ 4-methyl-3-hydroxy-hexanoyl-ACP + NADP+ | cytosol | 1.1.1.100 | SA49_RS15220 | -
4-methyl-3-hydroxy-hexanoyl-ACP hydro-lyase | 4-methyl-3-hydroxy-hexanoyl-ACP → 4-methyl-trans-hex-2-enoyl-ACP + H2O | cytosol | 4.2.1.59 | - | -
4-methyl-trans-hex-2-enoyl-ACPNAD+ oxidoreductase (A-specific) | 4-methyl-trans-hex-2-enoyl-ACP + H+ + NADH → 4-methyl-hexanoyl-ACP + NAD+ | cytosol | 1.3.1.9 | SA49_RS17570 | -
4-methyl-hexanoyl-ACPmalonyl-[acyl-carrier-protein] C-acyltransferase (decarboxylating) | 4-methyl-hexanoyl-ACP + H+ + Malonyl-[acyl-carrier protein] → 6-methyl-3-oxo-octanoyl-ACP + acyl carrier protein + CO2 | cytosol | 2.3.1.41 | SA49_RS15230 and SA49_RS15210 | -
6-methyl-3-oxo-octanoyl-ACPNADP+ oxidoreductase | 6-methyl-3-oxo-octanoyl-ACP + H+ + NADPH ⇌ 6-methyl-3-hydroxy-octanoyl-ACP + NADP+ | cytosol | 1.1.1.100 | SA49_RS15220 | -
6-methyl-3-hydroxy-octanoyl-ACP hydro-lyase | 6-methyl-3-hydroxy-octanoyl-ACP → 6-methyl-trans-oct-2-enoyl-ACP + H2O | cytosol | 4.2.1.59 | - | -
6-methyl-trans-oct-2-enoyl-ACPNAD+ oxidoreductase (A-specific) | 6-methyl-trans-oct-2-enoyl-ACP + H+ + NADH → 6-methyl-octanoyl-ACP + NAD+ | cytosol | 1.3.1.9 | SA49_RS17570 | -
6-methyl-octanoyl-ACPmalonyl-[acyl-carrier-protein] C-acyltransferase (decarboxylating) | 6-methyl-octanoyl-ACP + H+ + Malonyl-[acyl-carrier protein] → 8-methyl-3-oxo-decanoyl-ACP + acyl carrier protein + CO2 | cytosol | 2.3.1.41 | SA49_RS15230 and SA49_RS15210 | -
8-methyl-3-oxo-decanoyl-ACPNADP+ oxidoreductase | 8-methyl-3-oxo-decanoyl-ACP + H+ + NADPH ⇌ 8-methyl-3-hydroxy-decanoyl-ACP + NADP+ | cytosol | 1.1.1.100 | SA49_RS15220 | -
8-methyl-3-hydroxy-decanoyl-ACP hydro-lyase | 8-methyl-3-hydroxy-decanoyl-ACP → 8-methyl-trans-dec-2-enoyl-ACP + H2O | cytosol | 4.2.1.59 | - | -
8-methyl-trans-dec-2-enoyl-ACPNAD+ oxidoreductase (A-specific) | 8-methyl-trans-dec-2-enoyl-ACP + H+ + NADH → 8-methyl-decanoyl-ACP + NAD+ | cytosol | 1.3.1.9 | SA49_RS17570 | -
8-methyl-decanoyl-ACPmalonyl-[acyl-carrier-protein] C-acyltransferase (decarboxylating) | 8-methyl-decanoyl-ACP + H+ + Malonyl-[acyl-carrier protein] → 10-methyl-3-oxo-dodecanoyl-ACP + acyl carrier protein + CO2 | cytosol | 2.3.1.41 | SA49_RS15210 and SA49_RS15230 | -
10-methyl-3-oxo-dodecanoyl-ACPNADP+ oxidoreductase | 10-methyl-3-oxo-dodecanoyl-ACP + H+ + NADPH ⇌ 10-methyl-3-hydroxy-dodecanoyl-ACP + NADP+ | cytosol | 1.1.1.100 | SA49_RS15220 | -
10-methyl-3-hydroxy-dodecanoyl-ACP hydro-lyase | 10-methyl-3-hydroxy-dodecanoyl-ACP → 10-methyl-trans-dodec-2-enoyl-ACP + H2O | cytosol | 4.2.1.59 | - | -
10-methyl-trans-dodec-2-enoyl-ACPNAD+ oxidoreductase (A-specific) | 10-methyl-trans-dodec-2-enoyl-ACP + H+ + NADH → 10-methyl-dodecanoyl-ACP + NAD+ | cytosol | 1.3.1.9 | SA49_RS17570 | -
10-methyl-dodecanoyl-ACPmalonyl-[acyl-carrier-protein] C-acyltransferase (decarboxylating) | 10-methyl-dodecanoyl-ACP + H+ + Malonyl-[acyl-carrier protein] → 12-methyl-3-oxo-tetra-decanoyl-ACP + acyl carrier protein + CO2 | cytosol | 2.3.1.41 | SA49_RS15210 and SA49_RS15230 | -
12-methyl-3-oxo-tetra-decanoyl-ACPNADP+ oxidoreductase | 12-methyl-3-oxo-tetra-decanoyl-ACP + H+ + NADPH ⇌ 12-methyl-3-hydroxy-tetra-decanoyl-ACP + NADP+ | cytosol | 1.1.1.100 | SA49_RS15220 | -
12-methyl-3-hydroxy-tetra-decanoyl-ACP hydro-lyase | 12-methyl-3-hydroxy-tetra-decanoyl-ACP → 12-methyl-trans-tetra-dec-2-enoyl-ACP + H2O | cytosol | 4.2.1.59 | - | -
12-methyl-trans-tetra-dec-2-enoyl-ACPNAD+ oxidoreductase (A-specific) | 12-methyl-trans-tetra-dec-2-enoyl-ACP + H+ + NADH → 12-methyl-tetra-decanoyl-ACP + NAD+ | cytosol | 1.3.1.9 | SA49_RS17570 | -
12-methyl-tetra-decanoyl-ACPmalonyl-[acyl-carrier-protein] C-acyltransferase (decarboxylating) | 12-methyl-tetra-decanoyl-ACP + H+ + Malonyl-[acyl-carrier protein] → 14-methyl-3-oxo-hexa-decanoyl-ACP + acyl carrier protein + CO2 | cytosol | 2.3.1.41 | SA49_RS15230 and SA49_RS15210 | -
14-methyl-3-oxo-hexa-decanoyl-ACPNADP+ oxidoreductase | 14-methyl-3-oxo-hexa-decanoyl-ACP + H+ + NADPH ⇌ 14-methyl-3-hydroxy-hexa-decanoyl-ACP + NADP+ | cytosol | 1.1.1.100 | SA49_RS15220 | -
14-methyl-3-hydroxy-hexa-decanoyl-ACP hydro-lyase | 14-methyl-3-hydroxy-hexa-decanoyl-ACP → 14-methyl-trans-hexa-dec-2-enoyl-ACP + H2O | cytosol | 4.2.1.59 | - | -
14-methyl-trans-hexa-dec-2-enoyl-ACPNAD+ oxidoreductase (A-specific) | 14-methyl-trans-hexa-dec-2-enoyl-ACP + H+ + NADH → 14-methyl-hexa-decanoyl-ACP + NAD+ | cytosol | 1.3.1.9 | SA49_RS17570 | -
10-methyl-trans-undec-2-enoyl-ACPNAD+ oxidoreductase (A-specific) | 10-methyl-trans-undec-2-enoyl-ACP + H+ + NADH → 10-methyl-undecanoyl-ACP + NAD+ | cytosol | 1.3.1.9 | SA49_RS17570 | -
10-methyl-undecanoyl-ACPmalonyl-[acyl-carrier-protein] C-acyltransferase (decarboxylating) | 10-methyl-undecanoyl-ACP + H+ + Malonyl-[acyl-carrier protein] → 12-methyl-3-oxo-tridecanoyl-ACP + acyl carrier protein + CO2 | cytosol | 2.3.1.41 | SA49_RS15230 and SA49_RS15210 | -
12-methyl-3-oxo-tridecanoyl-ACPNADP+ oxidoreductase | 12-methyl-3-oxo-tridecanoyl-ACP + H+ + NADPH ⇌ 12-methyl-3-hydroxy-tridecanoyl-ACP + NADP+ | cytosol | 1.1.1.100 | SA49_RS15220 | -
12-methyl-trans-tridec-2-enoyl-ACPNAD+ oxidoreductase (A-specific) | 12-methyl-trans-tridec-2-enoyl-ACP + H+ + NADH → 12-methyl-tridecanoyl-ACP + NAD+ | cytosol | 1.3.1.9 | SA49_RS17570 | -
12-methyl-tridecanoyl-ACPmalonyl-[acyl-carrier-protein] C-acyltransferase (decarboxylating) | 12-methyl-tridecanoyl-ACP + H+ + Malonyl-[acyl-carrier protein] → 14-methyl-3-oxo-pentadecanoyl-ACP + acyl carrier protein + CO2 | cytosol | 2.3.1.41 | SA49_RS15210 and SA49_RS15230 | -
14-methyl-3-oxo-pentadecanoyl-ACPNADP+ oxidoreductase | 14-methyl-3-oxo-pentadecanoyl-ACP + H+ + NADPH ⇌ 14-methyl-3-hydroxy-pentadecanoyl-ACP + NADP+ | cytosol | 1.1.1.100 | SA49_RS15220 | -
14-methyl-trans-pentadec-2-enoyl-ACPNAD+ oxidoreductase (A-specific) | 14-methyl-trans-pentadec-2-enoyl-ACP + H+ + NADH → 14-methyl-pentadecanoyl-ACP + NAD+ | cytosol | 1.3.1.9 | SA49_RS17570 | -
4-methyl-trans-pent-2-enoyl-ACPNAD+ oxidoreductase (A-specific) | 4-methyl-trans-pent-2-enoyl-ACP + H+ + NADH → 4-methyl-pentanoyl-ACP + NAD+ | cytosol | 1.3.1.9 | SA49_RS17570 | -
4-methyl-pentanoyl-ACPmalonyl-[acyl-carrier-protein] C-acyltransferase (decarboxylating) | 4-methyl-pentanoyl-ACP + H+ + Malonyl-[acyl-carrier protein] → 6-methyl-3-oxo-heptanoyl-ACP + acyl carrier protein + CO2 | cytosol | 2.3.1.41 | SA49_RS15230 and SA49_RS15210 | -
6-methyl-3-oxo-heptanoyl-ACPNADP+ oxidoreductase | 6-methyl-3-oxo-heptanoyl-ACP + H+ + NADPH ⇌ 6-methyl-3-hydroxy-heptanoyl-ACP + NADP+ | cytosol | 1.1.1.100 | SA49_RS15220 | -
6-methyl-trans-hept-2-enoyl-ACPNAD+ oxidoreductase (A-specific) | 6-methyl-trans-hept-2-enoyl-ACP + H+ + NADH → 6-methyl-heptanoyl-ACP + NAD+ | cytosol | 1.3.1.9 | SA49_RS17570 | -
6-methyl-heptanoyl-ACPmalonyl-[acyl-carrier-protein] C-acyltransferase (decarboxylating) | 6-methyl-heptanoyl-ACP + H+ + Malonyl-[acyl-carrier protein] → 8-methyl-3-oxo-nonanoyl-ACP + acyl carrier protein + CO2 | cytosol | 2.3.1.41 | SA49_RS15230 and SA49_RS15210 | -
8-methyl-3-oxo-nonanoyl-ACPNADP+ oxidoreductase | 8-methyl-3-oxo-nonanoyl-ACP + H+ + NADPH ⇌ 8-methyl-3-hydroxy-nonanoyl-ACP + NADP+ | cytosol | 1.1.1.100 | SA49_RS15220 | -
8-methyl-trans-non-2-enoyl-ACPNAD+ oxidoreductase (A-specific) | 8-methyl-trans-non-2-enoyl-ACP + H+ + NADH → 8-methyl-nonanoyl-ACP + NAD+ | cytosol | 1.3.1.9 | SA49_RS17570 | -
8-methyl-nonanoyl-ACPmalonyl-[acyl-carrier-protein] C-acyltransferase (decarboxylating) | 8-methyl-nonanoyl-ACP + H+ + Malonyl-[acyl-carrier protein] → 10-methyl-3-oxo-undecanoyl-ACP + acyl carrier protein + CO2 | cytosol | 2.3.1.41 | SA49_RS15230 and SA49_RS15210 | -
10-methyl-3-oxo-undecanoyl-ACPNADP+ oxidoreductase | 10-methyl-3-oxo-undecanoyl-ACP + H+ + NADPH ⇌ 10-methyl-3-hydroxy-undecanoyl-ACP + NADP+ | cytosol | 1.1.1.100 | SA49_RS15220 | -
3-hydroxyacyl-CoA dehydratase (3-hydroxyisobutyryl-CoA) | 2-Methylprop-2-enoyl-CoA + H2O → (S)-3-Hydroxyisobutyryl-CoA | cytosol | 4.2.1.17 | SA49_RS09505 or SA49_RS25495 | -
2-Methylprop-2-enoyl-CoA (2-Methylbut-2-enoyl-CoA) | 2-methylcrotonoyl-CoA(4-) + H2O ⇌ (2S,3S)-3-hydroxy-2-methylbutanoyl-CoA(4-) | cytosol | 4.2.1.17 | SA49_RS25495 or SA49_RS09505 | -
3-hydroxyacyl-CoA dehydrogenase (2-Methylacetoacetyl-CoA) | (2S,3S)-3-hydroxy-2-methylbutanoyl-CoA(4-) + NAD+ ⇌ 2-methylacetoacetyl-CoA(4-) + H+ + NADH | cytosol | 1.1.1.35 | ((SA49_RS09505 or SA49_RS25495) and unknown gene) or (SA49_RS09505 or SA49_RS25495) | -
Fatty-Acid- Coenzyme A Ligase (Tetradecanoate) | ATP + CoA + tetradecanoate (n-C14:0) → AMP + Diphosphate + Tetradecanoyl-CoA (n-C14:0CoA) | cytosol | 6.2.1.3 | WP_001532413.1 or SA49_RS18140 | -
C160 Fatty Acid Activation | ATP + CoA + Hexadecanoate (n-C16:0) → AMP + Palmitoyl-CoA (n-C16:0CoA) + Diphosphate | cytosol | 6.2.1.3 | SA49_RS18140 or WP_001532413.1 | -
Fatty-Acid- Coenzyme A Ligase (Hexadecenoate) | ATP + CoA + Hexadecenoate (n-C16:1) ⇌ AMP + Hexadecenoyl-CoA (n-C16:1CoA) + Diphosphate | cytosol | - | WP_001532413.1 or SA49_RS18140 | -
C180 Fatty Acid Activation | ATP + CoA + octadecanoate (n-C18:0) → AMP + Diphosphate + Stearoyl-CoA (n-C18:0CoA) | cytosol | 6.2.1.3 | WP_001532413.1 or SA49_RS18140 | -
C181 Fatty Acid Activation | ATP + CoA + octadecenoate (n-C18:1) → AMP + Octadecenoyl-CoA (n-C18:1CoA) + Diphosphate | cytosol | 6.2.1.3 | WP_001532413.1 or SA49_RS18140 | -
fatty-acid--CoA ligase (ANTEISO15) | ATP + CoA + Fatty acid (Anteiso-C15:0) ⇌ fa4coa,Anteiso-C15:0 CoA Anteisopentadecanoyl-CoA + AMP + Diphosphate | cytosol | 6.2.1.3 | SA49_RS18140 or WP_001532413.1 | -
fatty-acid--CoA ligase (ANTEISO17) | ATP + CoA + Fatty acid (Anteiso-C17:0) ⇌ fa12coa,Anteiso-C17:0 CoA Anteisoheptadecanoyl-CoA + AMP + Diphosphate | cytosol | 6.2.1.3 | SA49_RS18140 or WP_001532413.1 | -
fatty-acid--CoA ligase (ISO14) | ATP + CoA + Fatty acid (Iso-C14:0) ⇌ AMP + fa1coa,Iso-C14:0 CoA Isotetradecanoyl-CoA + Diphosphate | cytosol | 6.2.1.3 | WP_001532413.1 or SA49_RS18140 | -
fatty-acid--CoA ligase (ISO15) | ATP + CoA + Fatty acid (Iso-C15:0) ⇌ AMP + fa3coa,Iso-C15:0 CoA Isopentadecanoyl-CoA + Diphosphate | cytosol | 6.2.1.3 | SA49_RS18140 or WP_001532413.1 | -
fatty-acid--CoA ligase (ISO16) | ATP + CoA + Fatty acid (iso-C16:0) ⇌ AMP + fa6coa,Iso-C16:0 CoA Isohexadecanoyl-CoA + Diphosphate | cytosol | 6.2.1.3 | WP_001532413.1 or SA49_RS18140 | -
fatty-acid--CoA ligase (ISO17) | ATP + CoA + Fatty acid (Iso-C17:0) ⇌ AMP + fa11coa, Iso-C17:0 CoA Isoheptadecanoyl-CoA + Diphosphate | cytosol | 6.2.1.3 | SA49_RS18140 or WP_001532413.1 | -
3-hydroxyacyl-CoA dehydrogenase (acetoacetyl-CoA) | Acetoacetyl-CoA + H+ + NADH ⇌ (S)-3-hydroxybutanoyl-CoA(4-) + NAD+ | cytosol | 1.1.1.35 | ((SA49_RS09505 or SA49_RS25495) and unknown gene) or (SA49_RS09505 or SA49_RS25495) | -
3-hydroxyacyl-CoA dehydratase (3-hydroxybutanoyl-CoA) | (S)-3-hydroxybutanoyl-CoA(4-) ⇌ crotonoyl-CoA(4-) + H2O | cytosol | 4.2.1.17 | SA49_RS25495 or SA49_RS09505 | -
3-hydroxyacyl-CoA dehydrogenase (3-oxohexanoyl-CoA) | 3-Oxohexanoyl-CoA + H+ + NADH ⇌ (S)-3-Hydroxyhexanoyl-CoA + NAD+ | cytosol | 1.1.1.35 | ((SA49_RS09505 or SA49_RS25495) and unknown gene) or (SA49_RS25495 or SA49_RS09505) | -
3-hydroxyacyl-CoA dehydrogenase (3-oxooctanoyl-CoA) | 3-Oxooctanoyl-CoA + H+ + NADH ⇌ (S)-3-Hydroxyoctanoyl-CoA + NAD+ | cytosol | 1.1.1.35 | ((SA49_RS25495 or SA49_RS09505) and unknown gene) or (SA49_RS25495 or SA49_RS09505) | -
3-hydroxyacyl-CoA dehydratase (3-hydroxyoctanoyl-CoA) | (S)-3-Hydroxyoctanoyl-CoA ⇌ H2O + trans-Oct-2-enoyl-CoA | cytosol | 4.2.1.17 | SA49_RS25495 or SA49_RS09505 | -
3-hydroxyacyl-CoA dehydrogenase (3-oxodecanoyl-CoA) | 3-Oxodecanoyl-CoA + H+ + NADH ⇌ (S)-3-Hydroxydecanoyl-CoA + NAD+ | cytosol | 1.1.1.35 | (unknown gene and (SA49_RS09505 or SA49_RS25495)) or (SA49_RS25495 or SA49_RS09505) | -
3-hydroxyacyl-CoA dehydratase (3-hydroxydecanoyl-CoA) | (S)-3-Hydroxydecanoyl-CoA ⇌ trans-Dec-2-enoyl-CoA + H2O | cytosol | 4.2.1.17 | SA49_RS25495 or SA49_RS09505 | -
3-hydroxyacyl-CoA dehydrogenase (3-oxododecanoyl-CoA) | 3-Oxododecanoyl-CoA + H+ + NADH ⇌ (S)-3-Hydroxydodecanoyl-CoA + NAD+ | cytosol | 1.1.1.35 | ((SA49_RS09505 or SA49_RS25495) and unknown gene) or (SA49_RS25495 or SA49_RS09505) | -
3-hydroxyacyl-CoA dehydratase (3-hydroxydodecanoyl-CoA) | (S)-3-Hydroxydodecanoyl-CoA ⇌ trans-Dodec-2-enoyl-CoA + H2O | cytosol | 4.2.1.17 | SA49_RS25495 or SA49_RS09505 | -
3-hydroxyacyl-CoA dehydrogenase (3-oxotetradecanoyl-CoA) | 3-Oxotetradecanoyl-CoA + H+ + NADH ⇌ (S)-3-Hydroxytetradecanoyl-CoA + NAD+ | cytosol | 1.1.1.35 | (unknown gene and (SA49_RS09505 or SA49_RS25495)) or (SA49_RS25495 or SA49_RS09505) | -
3-hydroxyacyl-CoA dehydratase (3-hydroxytetradecanoyl-CoA) | (S)-3-Hydroxytetradecanoyl-CoA ⇌ H2O + trans-Tetradec-2-enoyl-CoA | cytosol | 4.2.1.17 | SA49_RS25495 or SA49_RS09505 | -
3-hydroxyacyl-CoA dehydrogenase (3-oxohexadecanoyl-CoA) | 3-oxopalmitoyl-CoA(4-) + H+ + NADH ⇌ (S)-3-Hydroxyhexadecanoyl-CoA + NAD+ | cytosol | 1.1.1.35 | (unknown gene and (SA49_RS25495 or SA49_RS09505)) or (SA49_RS25495 or SA49_RS09505) | -
3-hydroxyacyl-CoA dehydratase (3-hydroxyhexadecanoyl-CoA) | (S)-3-Hydroxyhexadecanoyl-CoA ⇌ H2O + trans-Hexadec-2-enoyl-CoA | cytosol | 4.2.1.17 | SA49_RS09505 or SA49_RS25495 | -
3-hydroxyadipyl-CoA dehydrogenase (NADH) | (3S)-3-Hydroxyadipyl-CoA + NAD+ → H+ + NADH + 3-Oxoadipyl-CoA | cytosol | 1.1.1.35 | ((SA49_RS09505 or SA49_RS25495) and unknown gene) or (SA49_RS25495 or SA49_RS09505) | -
beta-ketoacyl-ACP synthase | Acetyl-ACP + H+ + Malonyl-[acyl-carrier protein] → acyl carrier protein + Acetoacetyl-ACP + CO2 | cytosol | 2.3.1.41 | (SA49_RS15230 and SA49_RS15210) or SA49_RS09555 | -
3-oxoacyl-[acyl-carrier-protein] reductase (n-C4:0) | Acetoacetyl-ACP + H+ + NADPH ⇌ (3R)-3-Hydroxyacyl-[acyl-carrier protein] + NADP+ | cytosol | 1.1.1.100 | SA49_RS15220 | -
3-hydroxyacyl-[acyl-carrier-protein] dehydratase (n-C4:0) | (3R)-3-Hydroxyacyl-[acyl-carrier protein] → But-2-enoyl-[acyl-carrier protein] + H2O | cytosol | 4.2.1.59 | - | -
enoyl-[acyl-carrier-protein] reductase (NADH) (n-C4:0) | But-2-enoyl-[acyl-carrier protein] + H+ + NADH → Butyryl-ACP (n-C4:0ACP) + NAD+ | cytosol | 1.3.1.9 | SA49_RS17570 | -
3-oxoacyl-[acyl-carrier-protein] synthase (n-C6:0) | Butyryl-ACP (n-C4:0ACP) + H+ + Malonyl-[acyl-carrier protein] → 3-Oxohexanoyl-[acyl-carrier protein] + acyl carrier protein + CO2 | cytosol | 2.3.1.41 | (SA49_RS15230 and SA49_RS15210) or SA49_RS09555 | -
3-oxoacyl-[acyl-carrier-protein] reductase (n-C6:0) | 3-Oxohexanoyl-[acyl-carrier protein] + H+ + NADPH ⇌ (R)-3-Hydroxyhexanoyl-[acyl-carrier protein] + NADP+ | cytosol | 1.1.1.100 | SA49_RS15220 | -
3-hydroxyacyl-[acyl-carrier-protein] dehydratase (n-C6:0) | (R)-3-Hydroxyhexanoyl-[acyl-carrier protein] → H2O + trans-Hex-2-enoyl-[acyl-carrier protein] | cytosol | 4.2.1.59 | - | -
enoyl-[acyl-carrier-protein] reductase (NADH) (n-C6:0) | H+ + NADH + trans-Hex-2-enoyl-[acyl-carrier protein] → Hexanoyl-ACP (n-C6:0ACP) + NAD+ | cytosol | 1.3.1.9 | SA49_RS17570 | -
3-oxoacyl-[acyl-carrier-protein] synthase (n-C8:0) | H+ + Hexanoyl-ACP (n-C6:0ACP) + Malonyl-[acyl-carrier protein] → 3-Oxooctanoyl-[acyl-carrier protein] + acyl carrier protein + CO2 | cytosol | 2.3.1.41 | (SA49_RS15230 and SA49_RS15210) or SA49_RS09555 | -
3-oxoacyl-[acyl-carrier-protein] reductase (n-C8:0) | 3-Oxooctanoyl-[acyl-carrier protein] + H+ + NADPH ⇌ (R)-3-Hydroxyoctanoyl-[acyl-carrier protein] + NADP+ | cytosol | 1.1.1.100 | SA49_RS15220 | -
3-hydroxyacyl-[acyl-carrier-protein] dehydratase (n-C8:0) | (R)-3-Hydroxyoctanoyl-[acyl-carrier protein] → H2O + trans-Oct-2-enoyl-[acyl-carrier protein] | cytosol | 4.2.1.59 | - | -
enoyl-[acyl-carrier-protein] reductase (NADH) (n-C8:0) | H+ + NADH + trans-Oct-2-enoyl-[acyl-carrier protein] → NAD+ + Octanoyl-ACP (n-C8:0ACP) | cytosol | 1.3.1.9 | SA49_RS17570 | -
3-oxoacyl-[acyl-carrier-protein] synthase (n-C10:0) | H+ + Malonyl-[acyl-carrier protein] + Octanoyl-ACP (n-C8:0ACP) → 3-Oxodecanoyl-[acyl-carrier protein] + acyl carrier protein + CO2 | cytosol | 2.3.1.41 | (SA49_RS15210 and SA49_RS15230) or SA49_RS09555 | -
3-oxoacyl-[acyl-carrier-protein] reductase (n-C10:0) | 3-Oxodecanoyl-[acyl-carrier protein] + H+ + NADPH ⇌ (R)-3-Hydroxydecanoyl-[acyl-carrier protein] + NADP+ | cytosol | 1.1.1.100 | SA49_RS15220 | -
3-hydroxyacyl-[acyl-carrier-protein] dehydratase (n-C10:0) | (R)-3-Hydroxydecanoyl-[acyl-carrier protein] → H2O + trans-Dec-2-enoyl-[acyl-carrier protein] | cytosol | 4.2.1.59 | - | -
enoyl-[acyl-carrier-protein] reductase (NADH) (n-C10:0) | H+ + NADH + trans-Dec-2-enoyl-[acyl-carrier protein] → Decanoyl-ACP (n-C10:0ACP) + NAD+ | cytosol | 1.3.1.9 | SA49_RS17570 | -
3-oxoacyl-[acyl-carrier-protein] synthase (n-C12:0) | Decanoyl-ACP (n-C10:0ACP) + H+ + Malonyl-[acyl-carrier protein] → 3-Oxododecanoyl-[acyl-carrier protein] + acyl carrier protein + CO2 | cytosol | 2.3.1.41 | (SA49_RS15230 and SA49_RS15210) or SA49_RS09555 | -
3-oxoacyl-[acyl-carrier-protein] reductase (n-C12:0) | 3-Oxododecanoyl-[acyl-carrier protein] + H+ + NADPH ⇌ (R)-3-Hydroxydodecanoyl-[acyl-carrier protein] + NADP+ | cytosol | 1.1.1.100 | SA49_RS15220 | -
3-hydroxyacyl-[acyl-carrier-protein] dehydratase (n-C12:0) | (R)-3-Hydroxydodecanoyl-[acyl-carrier protein] → H2O + trans-Dodec-2-enoyl-[acyl-carrier protein] | cytosol | 4.2.1.59 | - | -
enoyl-[acyl-carrier-protein] reductase (NADH) (n-C12:0) | H+ + NADH + trans-Dodec-2-enoyl-[acyl-carrier protein] → Dodecanoyl-ACP (n-C12:0ACP) + NAD+ | cytosol | 1.3.1.9 | SA49_RS17570 | -
3-oxoacyl-[acyl-carrier-protein] synthase (n-C14:0) | Dodecanoyl-ACP (n-C12:0ACP) + H+ + Malonyl-[acyl-carrier protein] → 3-Oxotetradecanoyl-[acyl-carrier protein] + acyl carrier protein + CO2 | cytosol | 2.3.1.41 | (SA49_RS15230 and SA49_RS15210) or SA49_RS09555 | -
3-oxoacyl-[acyl-carrier-protein] reductase (n-C14:0) | 3-Oxotetradecanoyl-[acyl-carrier protein] + H+ + NADPH ⇌ (R)-3-Hydroxytetradecanoyl-[acyl-carrier protein] + NADP+ | cytosol | 1.1.1.100 | SA49_RS15220 | -
3-hydroxyacyl-[acyl-carrier-protein] dehydratase (n-C14:0) | (R)-3-Hydroxytetradecanoyl-[acyl-carrier protein] → H2O + trans-Tetradec-2-enoyl-[acyl-carrier protein] | cytosol | 4.2.1.59 | - | -
enoyl-[acyl-carrier-protein] reductase (NADH) (n-C14:0) | H+ + NADH + trans-Tetradec-2-enoyl-[acyl-carrier protein] → Myristoyl-ACP (n-C14:0ACP) + NAD+ | cytosol | 1.3.1.9 | SA49_RS17570 | -
3-oxoacyl-[acyl-carrier-protein] synthase (n-C16:0) | H+ + Malonyl-[acyl-carrier protein] + Myristoyl-ACP (n-C14:0ACP) → 3-Oxohexadecanoyl-[acyl-carrier protein] + acyl carrier protein + CO2 | cytosol | 2.3.1.41 | (SA49_RS15210 and SA49_RS15230) or SA49_RS09555 | -
3-oxoacyl-[acyl-carrier-protein] reductase (n-C16:0) | 3-Oxohexadecanoyl-[acyl-carrier protein] + H+ + NADPH ⇌ R-3-hydroxypalmitoyl-[acyl-carrier protein] + NADP+ | cytosol | 1.1.1.100 | SA49_RS15220 | -
3-hydroxyacyl-[acyl-carrier-protein] dehydratase (n-C16:0) | R-3-hydroxypalmitoyl-[acyl-carrier protein] → H2O + trans-Hexadec-2-enoyl-[acyl-carrier protein] | cytosol | 4.2.1.59 | - | -
enoyl-[acyl-carrier-protein] reductase (NADH) (n-C16:0) | H+ + NADH + trans-Hexadec-2-enoyl-[acyl-carrier protein] → NAD+ + Palmitoyl-ACP (n-C16:0ACP) | cytosol | 1.3.1.9 | SA49_RS17570 | -
3-oxoacyl-[acyl-carrier-protein] synthase (n-C18:0) | H+ + Malonyl-[acyl-carrier protein] + Palmitoyl-ACP (n-C16:0ACP) → 3-Oxooctadecanoyl-[acyl-carrier protein] + acyl carrier protein + CO2 | cytosol | 2.3.1.41 | SA49_RS15210 and SA49_RS15230 | -
3-oxoacyl-[acyl-carrier-protein] reductase (n-C18:0) | 3-Oxooctadecanoyl-[acyl-carrier protein] + H+ + NADPH ⇌ (R)-3-Hydroxyoctadecanoyl-[acyl-carrier protein] + NADP+ | cytosol | 1.1.1.100 | SA49_RS15220 | -
3-hydroxyacyl-[acyl-carrier-protein] dehydratase (n-C18:0) | (R)-3-Hydroxyoctadecanoyl-[acyl-carrier protein] → H2O + trans-octadec-2-enoyl-[acyl-carrier protein] | cytosol | 4.2.1.59 | - | -
enoyl-[acyl-carrier-protein] reductase (NADH) (n-C18:0) | H+ + NADH + trans-octadec-2-enoyl-[acyl-carrier protein] → NAD+ + Octadecanoyl-ACP (n-C18:0ACP) | cytosol | 1.3.1.9 | SA49_RS17570 | -
Palmitoyl Coenzyme A Hydrolase | docosanoylcoa + H2O ⇌ CoA + Behenic acid + H+ | cytosol | - | WP_000425488.1 or SA49_RS08360 | -
Palmitoyl Coenzyme A Hydrolase | H2O + tetracosanoyl-CoA (n-C24:0CoA) ⇌ CoA + H+ + lignocerate | cytosol | 3.1.2.2 | WP_000425488.1 or SA49_RS08360 | -
RE3237 | H2O + nervonyl coenzyme A ⇌ CoA + H+ + nervonate | cytosol | - | SA49_RS08360 or WP_000425488.1 | -
RE3238 | 11-cis-eicosenoyl-CoA + H2O ⇌ Eicosenoic acid + CoA + H+ | cytosol | - | WP_000425488.1 or SA49_RS08360 | -
RE3239 | cis-13-docosenoyl-CoA + H2O ⇌ CoA + docosenoic acid (C22:1) + H+ | cytosol | - | WP_000425488.1 or SA49_RS08360 | -